NAD salvage pathway I (PNC VI cycle) in Limosilactobacillus reuteri
Subsystem of I49 (AGStecher/OMM12-Resource), a genome-scale metabolic model of Limosilactobacillus reuteri. It holds 5 reactions and 3 genes.

- ATP + Nicotinamide ribonucleotide <-> PPi + NAD in the cytosol. ATP:nicotinamide-nucleotide adenylyltransferase (EC 2.7.7.18), encoded by QQR14459_1.
- PRPP + Niacin -> PPi + Nicotinate ribonucleotide in the cytosol. Nicotinate D-ribonucleotide:diphosphate phosphoribosyltransferase (EC 6.3.4.21, 2.4.2.11), encoded by QQR15321_1.
- ATP + Nicotinate ribonucleotide <-> PPi + Deamido-NAD in the cytosol. ATP:nicotinamide-nucleotide adenylyltransferase (EC 2.7.7.18), encoded by QQR14459_1.
- ATP + NH3 + Deamido-NAD -> PPi + 2 H+ + NAD + AMP in the cytosol. deamido-NAD+:ammonia ligase (AMP-forming) (EC 6.3.1.5), encoded by QQR15320_1.
- H2O + ATP + PRPP + Niacin -> PPi + Phosphate + H+ + ADP + Nicotinate ribonucleotide in the cytosol. nicotinic acid mononucleotide pyrophosphorylase (EC 6.3.4.21, 2.4.2.11), encoded by QQR15321_1.